Phospholipid Biosynthesis CL(19:0cycw7/15:0cycw5/15:0cycw5/14:0) (SMP0650079)

Organism: Pseudomonas aeruginosa
Category: Metabolite Pathway / Metabolic
Propagated by homology from SMP0001308

Description
Phospholipids are membrane components in E. coli. The major phospholipids of E. coli are phosphatidylethanolamine, phosphatidylglycerol, and cardiolipin. All phospholipids contain sn-glycerol-3-phosphate esterified with fatty acids at the sn-1 and sn-2 positions. The reaction starts from a glycerone phosphate (dihydroxyacetone phosphate) produced in glycolysis. The glycerone phosphate is transformed into an sn-glycerol 3-phosphate (glycerol 3 phosphate) by NADPH-driven glycerol-3-phosphate dehydrogenase. sn-Glycerol 3-phosphate is transformed to a 1-acyl-sn-glycerol 3-phosphate (lysophosphatidic acid). This can be achieved by an sn-glycerol-3-phosphate acyltransferase that interacts either with a long-chain acyl-CoA or with an acyl-[acp]. The 1-acyl-sn-glycerol 3-phosphate is transformed into a 1,2-diacyl-sn-glycerol 3-phosphate (phosphatidic acid) through a 1-acylglycerol-3-phosphate O-acyltransferase. This compound is then converted into a CPD-diacylglycerol through a CTP phosphatidate cytididyltransferase. CPD-diacylglycerol can be transformed either into an L-1-phosphatidylserine or an L-1-phosphatidylglycerol-phosphate through a phosphatidylserine synthase or a phosphatidylglycerophosphate synthase, respectively. The L-1-phosphatidylserine transforms into L-1-phosphatidylethanolamine through a phosphatidylserine decarboxylase. On the other hand, L-1-phosphatidylglycerol-phosphate gets transformed into an L-1-phosphatidyl-glycerol through a phosphatidylglycerophosphatase. These 2 products combine to produce a cardiolipin and an ethanolamine. The L-1 phosphatidyl-glycerol can also interact with cardiolipin synthase resulting in a glycerol and a cardiolipin.